Inorganic Ion Transport and Metabolism in an organism or community that the file does not name
Subsystem of SRR9275195.asm1 (Gibbons-Lab/2021_microbiome_course_data), a genome-scale metabolic model of an organism or community that the file does not name. It holds 43 reactions and 36 genes.
The model file names no subsystems; reactions are grouped by the subsystem or pathway that their identifiers have in BiGG, VMH, KEGG or MetaCyc, so a group may be only a fragment of its pathway.

reaction | equation | compartment | EC | gene rule | PMID
Copper (Cu+2) ABC transporter (periplasm) | ATP [cytosol] + Copper [cytosol] + H2O [cytosol] -> ADP [cytosol] + Copper [periplasm] + H+ [cytosol] + Phosphate [cytosol] | several | 3.6.3.4 | k141_14_12 or k141_21_120 | -
Iron (II) transport via ABC system (periplasm) | ATP [cytosol] + Fe2+ [periplasm] + H2O [cytosol] -> ADP [cytosol] + Fe2+ [cytosol] + H+ [cytosol] + Phosphate [cytosol] | several | - | k141_36_39 or k141_45_39 | -
Iron (II) transport in via proton symport (periplasm) | Fe2+ [periplasm] + H+ [periplasm] -> Fe2+ [cytosol] + H+ [cytosol] | several | - | k141_43_114 | -
Iron transport from ferric-dicitrate via ABC system (periplasm) | ATP [cytosol] + Fe(III)dicitrate [periplasm] + H2O [cytosol] -> ADP [cytosol] + 2 Citrate [cytosol] + Iron (Fe3+) [cytosol] + H+ [cytosol] + Phosphate [cytosol] | several | - | k141_34_19 or k141_4_13 or k141_6_21 | -
Iron (III) transport via ABC system (periplasm to cytoplasm) | ATP [cytosol] + Iron (Fe3+) [periplasm] + H2O [cytosol] -> ADP [cytosol] + Iron (Fe3+) [cytosol] + H+ [cytosol] + Phosphate [cytosol] | several | 3.6.3.30 | k141_45_80 | -
Fe-enterobactin transport via ABC system (periplasm) | ATP [cytosol] + Fe-enterobactin [periplasm] + H2O [cytosol] -> ADP [cytosol] + Fe-enterobactin [cytosol] + H+ [cytosol] + Phosphate [cytosol] | several | 3.6.3.34 | - | -
Fe-enterobactin reduction (Fe(III)-unloading) | FADH2 + 2 Fe-enterobactin -> 2 Enterochelin + FAD + 2 Fe2+ + 2 H+ | cytosol | - | - | -
Enterochelin transport (secretion periplasm) | Enterochelin [periplasm] + H+ [periplasm] -> Enterochelin [extracellular space] + H+ [cytosol] | several | - | - | -
Mercury (Hg+2) ABC transporter (periplasm) | ATP [cytosol] + H2O [cytosol] + Mercury charged 2 [cytosol] -> ADP [cytosol] + H+ [cytosol] + Mercury charged 2 [periplasm] + Phosphate [cytosol] | several | - | k141_21_120 | -
Potassium transport in via proton symport (periplasm) | H+ [periplasm] + Potassium [periplasm] -> H+ [cytosol] + Potassium [cytosol] | several | - | k141_42_57 | -
Magnesium (Mg+2) ABC transporter (ubtake, periplasm) | ATP [cytosol] + H2O [cytosol] + Magnesium [periplasm] -> ADP [cytosol] + H+ [cytosol] + Magnesium [cytosol] + Phosphate [cytosol] | several | 3.6.3.2 | k141_21_1 or k141_3_47 | -
Sodium proton antiporter (H:NA is 2) (periplasm) | 2 H+ [periplasm] + Sodium [cytosol] -> 2 H+ [cytosol] + Sodium [periplasm] | several | - | k141_36_23 | -
Ammonia reversible transport (periplasm) | Ammonium [periplasm] <-> Ammonium [cytosol] | several | - | k141_31_11 (can also be spontaneous) | -
O2 transport via diffusion (periplasm) | O2 [periplasm] <-> O2 [cytosol] | several | - | none (spontaneous) | -
Phosphate reversible transport via symport (periplasm) | H+ [periplasm] + Phosphate [periplasm] -> H+ [cytosol] + Phosphate [cytosol] | several | - | k141_51_27 | -
Phosphate transport via ABC system (uptake, periplasm) | ATP [cytosol] + H2O [cytosol] + Phosphate [periplasm] -> ADP [cytosol] + H+ [cytosol] + 2 Phosphate [cytosol] | several | 3.6.3.27 | (k141_43_45 and k141_43_47) or (k141_43_45 and k141_43_46 and k141_43_47) or (k141_43_44 and k141_43_45 and k141_43_46 and k141_43_47) | -
Salmochelin S4 Fe III transport via ABC system periplasm | ATP [cytosol] + H2O [cytosol] + Salmochelin-S4-Fe-III [periplasm] -> ADP [cytosol] + H+ [cytosol] + Phosphate [cytosol] + Salmochelin-S4-Fe-III [cytosol] | several | - | - | -
Salmochelin S4 Fe III reduction Fe III unloading | FADH2 + 2 Salmochelin-S4-Fe-III -> FAD + 2 Fe2+ + 4 H+ + 2 Salmochelin-S4 | cytosol | - | - | -
Salmochelin S4 transport secretion periplasm | H+ [periplasm] + Salmochelin-S4 [periplasm] -> H+ [cytosol] + Salmochelin-S4 [extracellular space] | several | - | - | -
Selenite transport via diffusion, cytosol | Selenite [extracellular space] <-> Selenite [cytosol] | several | - | - | -
Selenatenate transport via ABC system (periplasm) | ATP [cytosol] + H2O [cytosol] + Selenate [periplasm] -> ADP [cytosol] + H+ [cytosol] + Phosphate [cytosol] + Selenate [cytosol] | several | - | k141_34_99 or k141_45_177 or k141_45_39 or (k141_34_99 and k141_3_120) | -
SELt | Selenate [extracellular space] <-> Selenate [cytosol] | several | - | - | -
Selenate transport via proton symport (periplasm) | 2 H+ [periplasm] + Selenate [periplasm] -> 2 H+ [cytosol] + Selenate [cytosol] | several | - | k141_45_177 | -
Selenite ABC transporter (periplasm) | ATP [cytosol] + H2O [cytosol] + Selenite [periplasm] -> ADP [cytosol] + H+ [cytosol] + Phosphate [cytosol] + Selenite [cytosol] | several | - | k141_45_177 | -
Selenite transport via proton symport (periplasm) | H+ [periplasm] + Selenite [periplasm] -> H+ [cytosol] + Selenite [cytosol] | several | - | k141_45_177 | -
Sulfate transport via ABC system (periplasm) | ATP [cytosol] + H2O [cytosol] + Sulfate [periplasm] -> ADP [cytosol] + H+ [cytosol] + Phosphate [cytosol] + Sulfate [cytosol] | several | 3.6.3.25 | k141_43_13 or k141_45_177 or (k141_34_99 and k141_3_120) | -
Thiosulfate transport via ABC system (periplasm) | ATP [cytosol] + H2O [cytosol] + Thiosulfate [periplasm] -> ADP [cytosol] + H+ [cytosol] + Phosphate [cytosol] + Thiosulfate [cytosol] | several | 3.6.3.25 | k141_45_177 or (k141_34_99 and k141_3_120) | -
Cadmium (Cd+2) ABC transporter (periplasm) | ATP [cytosol] + Cadmium [cytosol] + H2O [cytosol] -> ADP [cytosol] + Cadmium [periplasm] + H+ [cytosol] + Phosphate [cytosol] | several | 3.6.3.3, 3.6.3.46 | k141_14_12 or k141_21_120 | -
Cadmium (+2) transport in via permease (no H+) | Cadmium [periplasm] -> Cadmium [cytosol] | several | - | - | -
Cadmium (Cd+2) transport out via proton antiport (periplasm) | Cadmium [cytosol] + H+ [periplasm] -> Cadmium [periplasm] + H+ [cytosol] | several | - | k141_3_143 | -
Chloride transport out via proton antiport (2:1) (periplasm) | 2 Chloride [cytosol] + H+ [periplasm] -> 2 Chloride [periplasm] + H+ [cytosol] | several | - | k141_36_18 | -
Chloride ion transport in via diffusion (periplasm) | Chloride [periplasm] -> Chloride [cytosol] | several | - | - | -
Cobalt (Co+2) ABC transporter (periplasm) | ATP [cytosol] + Co2+ [cytosol] + H2O [cytosol] -> ADP [cytosol] + Co2+ [periplasm] + H+ [cytosol] + Phosphate [cytosol] | several | - | k141_21_120 or (k141_11_7 and k141_43_60) | -
Cobalt II transport via ABC system periplasm I | ATP [cytosol] + Co2+ [periplasm] + H2O [cytosol] -> ADP [cytosol] + Co2+ [cytosol] + H+ [cytosol] + Phosphate [cytosol] | several | - | k141_11_7 or k141_45_112 or (k141_11_7 and k141_43_60) | -
Cobalt (Co+2) transport out via proton antiport (periplasm) | Co2+ [cytosol] + H+ [periplasm] -> Co2+ [periplasm] + H+ [cytosol] | several | - | k141_3_143 | -
Manganese (Mn+2) transport out via proton antiport (periplasm) | H+ [periplasm] + Manganese [cytosol] -> H+ [cytosol] + Manganese [periplasm] | several | - | k141_3_143 | -
Manganese Mn2 transport via ABC system periplasm | ATP [cytosol] + H2O [cytosol] + Manganese [periplasm] -> ADP [cytosol] + H+ [cytosol] + Manganese [cytosol] + Phosphate [cytosol] | several | 3.6.3.35 | k141_45_39 or k141_45_80 or (k141_45_39 and k141_45_40) | -
Nickle (Ni+2) ABC transporter (periplasm) | ATP [cytosol] + H2O [cytosol] + Nickel [cytosol] -> ADP [cytosol] + H+ [cytosol] + Nickel [periplasm] + Phosphate [cytosol] | several | 3.6.3.24 | k141_21_120 or k141_45_201 or k141_45_202 | -
Nickel transport via ABC system (uptake, periplasm) | ATP [cytosol] + H2O [cytosol] + Nickel [periplasm] -> ADP [cytosol] + H+ [cytosol] + Nickel [cytosol] + Phosphate [cytosol] | several | 3.6.3.24 | k141_11_7 or k141_3_47 or k141_3_56 or (k141_11_7 and k141_43_60) or (k141_3_54 and k141_3_55) or (k141_3_54 and k141_3_55 and k141_51_47) or (k141_3_54 and k141_45_204 and k141_51_47) or (k141_3_54 and k141_3_55 and k141_45_201 and k141_45_202) | -
Nickle (Ni+2) transport out via proton antiport (periplasm) | H+ [periplasm] + Nickel [cytosol] -> H+ [cytosol] + Nickel [periplasm] | several | - | k141_3_143 | -
Zinc (Zn+2) ABC transporter, efflux (periplasm) | ATP [cytosol] + H2O [cytosol] + Zinc [cytosol] -> ADP [cytosol] + H+ [cytosol] + Phosphate [cytosol] + Zinc [periplasm] | several | 3.6.3.5 | k141_14_12 or k141_21_120 | -
Zinc (Zn+2) transport via ABC system (periplasm) | ATP [cytosol] + H2O [cytosol] + Zinc [periplasm] -> ADP [cytosol] + H+ [cytosol] + Phosphate [cytosol] + Zinc [cytosol] | several | 3.6.3.5 | k141_43_60 or k141_45_39 or k141_4_13 or k141_6_21 or (k141_45_39 and k141_45_40) | -
Zinc (Zn+2) transport out via proton antiport (periplasm) | H+ [periplasm] + Zinc [cytosol] -> H+ [cytosol] + Zinc [periplasm] | several | - | k141_3_143 | -